Phosphatidate phosphatase LPIN1 (gene LPIN1, UniProt Q14693, HMDBP11805, locus 2p25.1); also called Lipin-1 (part 83 of 86)

Organism: Homo sapiens

Pathways
De Novo Triacylglycerol Biosynthesis TG(i-22:0/i-14:0/i-20:0) (SMP42185); De Novo Triacylglycerol Biosynthesis TG(i-22:0/i-14:0/i-21:0) (SMP42186); De Novo Triacylglycerol Biosynthesis TG(i-22:0/i-14:0/i-24:0) (SMP42187); De Novo Triacylglycerol Biosynthesis TG(i-22:0/i-15:0/10:0) (SMP42188); De Novo Triacylglycerol Biosynthesis TG(i-22:0/i-15:0/12:0) (SMP42189); De Novo Triacylglycerol Biosynthesis TG(i-22:0/i-15:0/13:0) (SMP42190); De Novo Triacylglycerol Biosynthesis TG(i-22:0/i-15:0/14:0) (SMP42191); De Novo Triacylglycerol Biosynthesis TG(i-22:0/i-15:0/15:0) (SMP42192); De Novo Triacylglycerol Biosynthesis TG(i-22:0/i-15:0/16:0) (SMP42193); De Novo Triacylglycerol Biosynthesis TG(i-22:0/i-15:0/17:0) (SMP42194); De Novo Triacylglycerol Biosynthesis TG(i-22:0/i-15:0/18:0) (SMP42195); De Novo Triacylglycerol Biosynthesis TG(i-22:0/i-15:0/19:0) (SMP42196); De Novo Triacylglycerol Biosynthesis TG(i-22:0/i-15:0/20:0) (SMP42197); De Novo Triacylglycerol Biosynthesis TG(i-22:0/i-15:0/21:0) (SMP42198); De Novo Triacylglycerol Biosynthesis TG(i-22:0/i-15:0/22:0) (SMP42199); De Novo Triacylglycerol Biosynthesis TG(i-22:0/i-15:0/8:0) (SMP42200); De Novo Triacylglycerol Biosynthesis TG(i-22:0/i-15:0/a-13:0) (SMP42201); De Novo Triacylglycerol Biosynthesis TG(i-22:0/i-15:0/a-15:0) (SMP42202); De Novo Triacylglycerol Biosynthesis TG(i-22:0/i-15:0/a-17:0) (SMP42203); De Novo Triacylglycerol Biosynthesis TG(i-22:0/i-15:0/a-21:0) (SMP42204); De Novo Triacylglycerol Biosynthesis TG(i-22:0/i-15:0/a-25:0) (SMP42205); De Novo Triacylglycerol Biosynthesis TG(i-22:0/i-15:0/i-12:0) (SMP42206); De Novo Triacylglycerol Biosynthesis TG(i-22:0/i-15:0/i-13:0) (SMP42207); De Novo Triacylglycerol Biosynthesis TG(i-22:0/i-15:0/i-14:0) (SMP42208); De Novo Triacylglycerol Biosynthesis TG(i-22:0/i-15:0/i-15:0) (SMP42209); De Novo Triacylglycerol Biosynthesis TG(i-22:0/i-15:0/i-16:0) (SMP42210); De Novo Triacylglycerol Biosynthesis TG(i-22:0/i-15:0/i-17:0) (SMP42211); De Novo Triacylglycerol Biosynthesis TG(i-22:0/i-15:0/i-18:0) (SMP42212); De Novo Triacylglycerol Biosynthesis TG(i-22:0/i-15:0/i-19:0) (SMP42213); De Novo Triacylglycerol Biosynthesis TG(i-22:0/i-15:0/i-20:0) (SMP42214); De Novo Triacylglycerol Biosynthesis TG(i-22:0/i-15:0/i-21:0) (SMP42215); De Novo Triacylglycerol Biosynthesis TG(i-22:0/i-15:0/i-24:0) (SMP42216); De Novo Triacylglycerol Biosynthesis TG(i-22:0/i-16:0/10:0) (SMP42217); De Novo Triacylglycerol Biosynthesis TG(i-22:0/i-16:0/12:0) (SMP42218); De Novo Triacylglycerol Biosynthesis TG(i-22:0/i-16:0/13:0) (SMP42219); De Novo Triacylglycerol Biosynthesis TG(i-22:0/i-16:0/14:0) (SMP42220); De Novo Triacylglycerol Biosynthesis TG(i-22:0/i-16:0/15:0) (SMP42221); De Novo Triacylglycerol Biosynthesis TG(i-22:0/i-16:0/16:0) (SMP42222); De Novo Triacylglycerol Biosynthesis TG(i-22:0/i-16:0/17:0) (SMP42223); De Novo Triacylglycerol Biosynthesis TG(i-22:0/i-16:0/18:0) (SMP42224); De Novo Triacylglycerol Biosynthesis TG(i-22:0/i-16:0/19:0) (SMP42225); De Novo Triacylglycerol Biosynthesis TG(i-22:0/i-16:0/20:0) (SMP42226); De Novo Triacylglycerol Biosynthesis TG(i-22:0/i-16:0/21:0) (SMP42227); De Novo Triacylglycerol Biosynthesis TG(i-22:0/i-16:0/22:0) (SMP42228); De Novo Triacylglycerol Biosynthesis TG(i-22:0/i-16:0/8:0) (SMP42229); De Novo Triacylglycerol Biosynthesis TG(i-22:0/i-16:0/a-13:0) (SMP42230); De Novo Triacylglycerol Biosynthesis TG(i-22:0/i-16:0/a-15:0) (SMP42231); De Novo Triacylglycerol Biosynthesis TG(i-22:0/i-16:0/a-17:0) (SMP42232); De Novo Triacylglycerol Biosynthesis TG(i-22:0/i-16:0/a-21:0) (SMP42233); De Novo Triacylglycerol Biosynthesis TG(i-22:0/i-16:0/a-25:0) (SMP42234); De Novo Triacylglycerol Biosynthesis TG(i-22:0/i-16:0/i-12:0) (SMP42235); De Novo Triacylglycerol Biosynthesis TG(i-22:0/i-16:0/i-13:0) (SMP42236); De Novo Triacylglycerol Biosynthesis TG(i-22:0/i-16:0/i-14:0) (SMP42237); De Novo Triacylglycerol Biosynthesis TG(i-22:0/i-16:0/i-15:0) (SMP42238); De Novo Triacylglycerol Biosynthesis TG(i-22:0/i-16:0/i-16:0) (SMP42239); De Novo Triacylglycerol Biosynthesis TG(i-22:0/i-16:0/i-17:0) (SMP42240); De Novo Triacylglycerol Biosynthesis TG(i-22:0/i-16:0/i-18:0) (SMP42241); De Novo Triacylglycerol Biosynthesis TG(i-22:0/i-16:0/i-19:0) (SMP42242); De Novo Triacylglycerol Biosynthesis TG(i-22:0/i-16:0/i-20:0) (SMP42243); De Novo Triacylglycerol Biosynthesis TG(i-22:0/i-16:0/i-21:0) (SMP42244); De Novo Triacylglycerol Biosynthesis TG(i-22:0/i-16:0/i-24:0) (SMP42245); De Novo Triacylglycerol Biosynthesis TG(i-22:0/i-17:0/10:0) (SMP42246); De Novo Triacylglycerol Biosynthesis TG(i-22:0/i-17:0/12:0) (SMP42247); De Novo Triacylglycerol Biosynthesis TG(i-22:0/i-17:0/13:0) (SMP42248); De Novo Triacylglycerol Biosynthesis TG(i-22:0/i-17:0/14:0) (SMP42249); De Novo Triacylglycerol Biosynthesis TG(i-22:0/i-17:0/15:0) (SMP42250); De Novo Triacylglycerol Biosynthesis TG(i-22:0/i-17:0/16:0) (SMP42251); De Novo Triacylglycerol Biosynthesis TG(i-22:0/i-17:0/17:0) (SMP42252); De Novo Triacylglycerol Biosynthesis TG(i-22:0/i-17:0/18:0) (SMP42253); De Novo Triacylglycerol Biosynthesis TG(i-22:0/i-17:0/19:0) (SMP42254); De Novo Triacylglycerol Biosynthesis TG(i-22:0/i-17:0/20:0) (SMP42255); De Novo Triacylglycerol Biosynthesis TG(i-22:0/i-17:0/21:0) (SMP42256); De Novo Triacylglycerol Biosynthesis TG(i-22:0/i-17:0/22:0) (SMP42257); De Novo Triacylglycerol Biosynthesis TG(i-22:0/i-17:0/8:0) (SMP42258); De Novo Triacylglycerol Biosynthesis TG(i-22:0/i-17:0/a-13:0) (SMP42259); De Novo Triacylglycerol Biosynthesis TG(i-22:0/i-17:0/a-15:0) (SMP42260); De Novo Triacylglycerol Biosynthesis TG(i-22:0/i-17:0/a-17:0) (SMP42261); De Novo Triacylglycerol Biosynthesis TG(i-22:0/i-17:0/a-21:0) (SMP42262); De Novo Triacylglycerol Biosynthesis TG(i-22:0/i-17:0/a-25:0) (SMP42263); De Novo Triacylglycerol Biosynthesis TG(i-22:0/i-17:0/i-12:0) (SMP42264); De Novo Triacylglycerol Biosynthesis TG(i-22:0/i-17:0/i-13:0) (SMP42265); De Novo Triacylglycerol Biosynthesis TG(i-22:0/i-17:0/i-14:0) (SMP42266); De Novo Triacylglycerol Biosynthesis TG(i-22:0/i-17:0/i-15:0) (SMP42267); De Novo Triacylglycerol Biosynthesis TG(i-22:0/i-17:0/i-16:0) (SMP42268); De Novo Triacylglycerol Biosynthesis TG(i-22:0/i-17:0/i-17:0) (SMP42269); De Novo Triacylglycerol Biosynthesis TG(i-22:0/i-17:0/i-18:0) (SMP42270); De Novo Triacylglycerol Biosynthesis TG(i-22:0/i-17:0/i-19:0) (SMP42271); De Novo Triacylglycerol Biosynthesis TG(i-22:0/i-17:0/i-20:0) (SMP42272); De Novo Triacylglycerol Biosynthesis TG(i-22:0/i-17:0/i-21:0) (SMP42273); De Novo Triacylglycerol Biosynthesis TG(i-22:0/i-17:0/i-24:0) (SMP42274); De Novo Triacylglycerol Biosynthesis TG(i-22:0/i-18:0/10:0) (SMP42275); De Novo Triacylglycerol Biosynthesis TG(i-22:0/i-18:0/12:0) (SMP42276); De Novo Triacylglycerol Biosynthesis TG(i-22:0/i-18:0/13:0) (SMP42277); De Novo Triacylglycerol Biosynthesis TG(i-22:0/i-18:0/14:0) (SMP42278); De Novo Triacylglycerol Biosynthesis TG(i-22:0/i-18:0/15:0) (SMP42279); De Novo Triacylglycerol Biosynthesis TG(i-22:0/i-18:0/16:0) (SMP42280); De Novo Triacylglycerol Biosynthesis TG(i-22:0/i-18:0/17:0) (SMP42281); De Novo Triacylglycerol Biosynthesis TG(i-22:0/i-18:0/18:0) (SMP42282); De Novo Triacylglycerol Biosynthesis TG(i-22:0/i-18:0/19:0) (SMP42283); De Novo Triacylglycerol Biosynthesis TG(i-22:0/i-18:0/20:0) (SMP42284); De Novo Triacylglycerol Biosynthesis TG(i-22:0/i-18:0/21:0) (SMP42285); De Novo Triacylglycerol Biosynthesis TG(i-22:0/i-18:0/22:0) (SMP42286); De Novo Triacylglycerol Biosynthesis TG(i-22:0/i-18:0/8:0) (SMP42287); De Novo Triacylglycerol Biosynthesis TG(i-22:0/i-18:0/a-13:0) (SMP42288); De Novo Triacylglycerol Biosynthesis TG(i-22:0/i-18:0/a-15:0) (SMP42289); De Novo Triacylglycerol Biosynthesis TG(i-22:0/i-18:0/a-17:0) (SMP42290); De Novo Triacylglycerol Biosynthesis TG(i-22:0/i-18:0/a-21:0) (SMP42291); De Novo Triacylglycerol Biosynthesis TG(i-22:0/i-18:0/a-25:0) (SMP42292); De Novo Triacylglycerol Biosynthesis TG(i-22:0/i-18:0/i-12:0) (SMP42293); De Novo Triacylglycerol Biosynthesis TG(i-22:0/i-18:0/i-13:0) (SMP42294); De Novo Triacylglycerol Biosynthesis TG(i-22:0/i-18:0/i-14:0) (SMP42295); De Novo Triacylglycerol Biosynthesis TG(i-22:0/i-18:0/i-15:0) (SMP42296); De Novo Triacylglycerol Biosynthesis TG(i-22:0/i-18:0/i-16:0) (SMP42297); De Novo Triacylglycerol Biosynthesis TG(i-22:0/i-18:0/i-17:0) (SMP42298); De Novo Triacylglycerol Biosynthesis TG(i-22:0/i-18:0/i-18:0) (SMP42299); De Novo Triacylglycerol Biosynthesis TG(i-22:0/i-18:0/i-19:0) (SMP42300); De Novo Triacylglycerol Biosynthesis TG(i-22:0/i-18:0/i-20:0) (SMP42301); De Novo Triacylglycerol Biosynthesis TG(i-22:0/i-18:0/i-21:0) (SMP42302); De Novo Triacylglycerol Biosynthesis TG(i-22:0/i-18:0/i-24:0) (SMP42303); De Novo Triacylglycerol Biosynthesis TG(i-22:0/i-19:0/10:0) (SMP42304); De Novo Triacylglycerol Biosynthesis TG(i-22:0/i-19:0/12:0) (SMP42305); De Novo Triacylglycerol Biosynthesis TG(i-22:0/i-19:0/13:0) (SMP42306); De Novo Triacylglycerol Biosynthesis TG(i-22:0/i-19:0/14:0) (SMP42307); De Novo Triacylglycerol Biosynthesis TG(i-22:0/i-19:0/15:0) (SMP42308); De Novo Triacylglycerol Biosynthesis TG(i-22:0/i-19:0/16:0) (SMP42309); De Novo Triacylglycerol Biosynthesis TG(i-22:0/i-19:0/17:0) (SMP42310); De Novo Triacylglycerol Biosynthesis TG(i-22:0/i-19:0/18:0) (SMP42311); De Novo Triacylglycerol Biosynthesis TG(i-22:0/i-19:0/19:0) (SMP42312); De Novo Triacylglycerol Biosynthesis TG(i-22:0/i-19:0/20:0) (SMP42313); De Novo Triacylglycerol Biosynthesis TG(i-22:0/i-19:0/21:0) (SMP42314); De Novo Triacylglycerol Biosynthesis TG(i-22:0/i-19:0/22:0) (SMP42315); De Novo Triacylglycerol Biosynthesis TG(i-22:0/i-19:0/8:0) (SMP42316); De Novo Triacylglycerol Biosynthesis TG(i-22:0/i-19:0/a-13:0) (SMP42317); De Novo Triacylglycerol Biosynthesis TG(i-22:0/i-19:0/a-15:0) (SMP42318); De Novo Triacylglycerol Biosynthesis TG(i-22:0/i-19:0/a-17:0) (SMP42319); De Novo Triacylglycerol Biosynthesis TG(i-22:0/i-19:0/a-21:0) (SMP42320); De Novo Triacylglycerol Biosynthesis TG(i-22:0/i-19:0/a-25:0) (SMP42321); De Novo Triacylglycerol Biosynthesis TG(i-22:0/i-19:0/i-12:0) (SMP42322); De Novo Triacylglycerol Biosynthesis TG(i-22:0/i-19:0/i-13:0) (SMP42323); De Novo Triacylglycerol Biosynthesis TG(i-22:0/i-19:0/i-14:0) (SMP42324); De Novo Triacylglycerol Biosynthesis TG(i-22:0/i-19:0/i-15:0) (SMP42325); De Novo Triacylglycerol Biosynthesis TG(i-22:0/i-19:0/i-16:0) (SMP42326); De Novo Triacylglycerol Biosynthesis TG(i-22:0/i-19:0/i-17:0) (SMP42327); De Novo Triacylglycerol Biosynthesis TG(i-22:0/i-19:0/i-18:0) (SMP42328); De Novo Triacylglycerol Biosynthesis TG(i-22:0/i-19:0/i-19:0) (SMP42329); De Novo Triacylglycerol Biosynthesis TG(i-22:0/i-19:0/i-20:0) (SMP42330); De Novo Triacylglycerol Biosynthesis TG(i-22:0/i-19:0/i-21:0) (SMP42331); De Novo Triacylglycerol Biosynthesis TG(i-22:0/i-19:0/i-24:0) (SMP42332); De Novo Triacylglycerol Biosynthesis TG(i-22:0/i-20:0/10:0) (SMP42333); De Novo Triacylglycerol Biosynthesis TG(i-22:0/i-20:0/12:0) (SMP42334); De Novo Triacylglycerol Biosynthesis TG(i-22:0/i-20:0/13:0) (SMP42335); De Novo Triacylglycerol Biosynthesis TG(i-22:0/i-20:0/14:0) (SMP42336); De Novo Triacylglycerol Biosynthesis TG(i-22:0/i-20:0/15:0) (SMP42337); De Novo Triacylglycerol Biosynthesis TG(i-22:0/i-20:0/16:0) (SMP42338); De Novo Triacylglycerol Biosynthesis TG(i-22:0/i-20:0/17:0) (SMP42339); De Novo Triacylglycerol Biosynthesis TG(i-22:0/i-20:0/18:0) (SMP42340); De Novo Triacylglycerol Biosynthesis TG(i-22:0/i-20:0/19:0) (SMP42341); De Novo Triacylglycerol Biosynthesis TG(i-22:0/i-20:0/20:0) (SMP42342); De Novo Triacylglycerol Biosynthesis TG(i-22:0/i-20:0/21:0) (SMP42343); De Novo Triacylglycerol Biosynthesis TG(i-22:0/i-20:0/22:0) (SMP42344); De Novo Triacylglycerol Biosynthesis TG(i-22:0/i-20:0/8:0) (SMP42345); De Novo Triacylglycerol Biosynthesis TG(i-22:0/i-20:0/a-13:0) (SMP42346); De Novo Triacylglycerol Biosynthesis TG(i-22:0/i-20:0/a-15:0) (SMP42347); De Novo Triacylglycerol Biosynthesis TG(i-22:0/i-20:0/a-17:0) (SMP42348); De Novo Triacylglycerol Biosynthesis TG(i-22:0/i-20:0/a-21:0) (SMP42349); De Novo Triacylglycerol Biosynthesis TG(i-22:0/i-20:0/a-25:0) (SMP42350); De Novo Triacylglycerol Biosynthesis TG(i-22:0/i-20:0/i-12:0) (SMP42351); De Novo Triacylglycerol Biosynthesis TG(i-22:0/i-20:0/i-13:0) (SMP42352); De Novo Triacylglycerol Biosynthesis TG(i-22:0/i-20:0/i-14:0) (SMP42353); De Novo Triacylglycerol Biosynthesis TG(i-22:0/i-20:0/i-15:0) (SMP42354); De Novo Triacylglycerol Biosynthesis TG(i-22:0/i-20:0/i-16:0) (SMP42355); De Novo Triacylglycerol Biosynthesis TG(i-22:0/i-20:0/i-17:0) (SMP42356); De Novo Triacylglycerol Biosynthesis TG(i-22:0/i-20:0/i-18:0) (SMP42357); De Novo Triacylglycerol Biosynthesis TG(i-22:0/i-20:0/i-19:0) (SMP42358); De Novo Triacylglycerol Biosynthesis TG(i-22:0/i-20:0/i-20:0) (SMP42359); De Novo Triacylglycerol Biosynthesis TG(i-22:0/i-20:0/i-21:0) (SMP42360); De Novo Triacylglycerol Biosynthesis TG(i-22:0/i-20:0/i-24:0) (SMP42361); De Novo Triacylglycerol Biosynthesis TG(i-22:0/i-21:0/10:0) (SMP42362); De Novo Triacylglycerol Biosynthesis TG(i-22:0/i-21:0/12:0) (SMP42363); De Novo Triacylglycerol Biosynthesis TG(i-22:0/i-21:0/13:0) (SMP42364); De Novo Triacylglycerol Biosynthesis TG(i-22:0/i-21:0/14:0) (SMP42365); De Novo Triacylglycerol Biosynthesis TG(i-22:0/i-21:0/15:0) (SMP42366); De Novo Triacylglycerol Biosynthesis TG(i-22:0/i-21:0/16:0) (SMP42367); De Novo Triacylglycerol Biosynthesis TG(i-22:0/i-21:0/17:0) (SMP42368); De Novo Triacylglycerol Biosynthesis TG(i-22:0/i-21:0/18:0) (SMP42369); De Novo Triacylglycerol Biosynthesis TG(i-22:0/i-21:0/19:0) (SMP42370); De Novo Triacylglycerol Biosynthesis TG(i-22:0/i-21:0/20:0) (SMP42371); De Novo Triacylglycerol Biosynthesis TG(i-22:0/i-21:0/21:0) (SMP42372); De Novo Triacylglycerol Biosynthesis TG(i-22:0/i-21:0/22:0) (SMP42373); De Novo Triacylglycerol Biosynthesis TG(i-22:0/i-21:0/8:0) (SMP42374); De Novo Triacylglycerol Biosynthesis TG(i-22:0/i-21:0/a-13:0) (SMP42375); De Novo Triacylglycerol Biosynthesis TG(i-22:0/i-21:0/a-15:0) (SMP42376); De Novo Triacylglycerol Biosynthesis TG(i-22:0/i-21:0/a-17:0) (SMP42377); De Novo Triacylglycerol Biosynthesis TG(i-22:0/i-21:0/a-21:0) (SMP42378); De Novo Triacylglycerol Biosynthesis TG(i-22:0/i-21:0/a-25:0) (SMP42379); De Novo Triacylglycerol Biosynthesis TG(i-22:0/i-21:0/i-12:0) (SMP42380); De Novo Triacylglycerol Biosynthesis TG(i-22:0/i-21:0/i-13:0) (SMP42381); De Novo Triacylglycerol Biosynthesis TG(i-22:0/i-21:0/i-14:0) (SMP42382); De Novo Triacylglycerol Biosynthesis TG(i-22:0/i-21:0/i-15:0) (SMP42383); De Novo Triacylglycerol Biosynthesis TG(i-22:0/i-21:0/i-16:0) (SMP42384); De Novo Triacylglycerol Biosynthesis TG(i-22:0/i-21:0/i-17:0) (SMP42385); De Novo Triacylglycerol Biosynthesis TG(i-22:0/i-21:0/i-18:0) (SMP42386); De Novo Triacylglycerol Biosynthesis TG(i-22:0/i-21:0/i-19:0) (SMP42387); De Novo Triacylglycerol Biosynthesis TG(i-22:0/i-21:0/i-20:0) (SMP42388); De Novo Triacylglycerol Biosynthesis TG(i-22:0/i-21:0/i-21:0) (SMP42389); De Novo Triacylglycerol Biosynthesis TG(i-22:0/i-21:0/i-24:0) (SMP42390); De Novo Triacylglycerol Biosynthesis TG(i-22:0/i-22:0/10:0) (SMP42391); De Novo Triacylglycerol Biosynthesis TG(i-22:0/i-22:0/12:0) (SMP42392); De Novo Triacylglycerol Biosynthesis TG(i-22:0/i-22:0/13:0) (SMP42393); De Novo Triacylglycerol Biosynthesis TG(i-22:0/i-22:0/14:0) (SMP42394); De Novo Triacylglycerol Biosynthesis TG(i-22:0/i-22:0/15:0) (SMP42395); De Novo Triacylglycerol Biosynthesis TG(i-22:0/i-22:0/16:0) (SMP42396); De Novo Triacylglycerol Biosynthesis TG(i-22:0/i-22:0/17:0) (SMP42397); De Novo Triacylglycerol Biosynthesis TG(i-22:0/i-22:0/18:0) (SMP42398); De Novo Triacylglycerol Biosynthesis TG(i-22:0/i-22:0/19:0) (SMP42399); De Novo Triacylglycerol Biosynthesis TG(i-22:0/i-22:0/20:0) (SMP42400); De Novo Triacylglycerol Biosynthesis TG(i-22:0/i-22:0/21:0) (SMP42401); De Novo Triacylglycerol Biosynthesis TG(i-22:0/i-22:0/22:0) (SMP42402); De Novo Triacylglycerol Biosynthesis TG(i-22:0/i-22:0/8:0) (SMP42403); De Novo Triacylglycerol Biosynthesis TG(i-22:0/i-22:0/a-13:0) (SMP42404); De Novo Triacylglycerol Biosynthesis TG(i-22:0/i-22:0/a-15:0) (SMP42405); De Novo Triacylglycerol Biosynthesis TG(i-22:0/i-22:0/a-17:0) (SMP42406); De Novo Triacylglycerol Biosynthesis TG(i-22:0/i-22:0/a-21:0) (SMP42407); De Novo Triacylglycerol Biosynthesis TG(i-22:0/i-22:0/a-25:0) (SMP42408); De Novo Triacylglycerol Biosynthesis TG(i-22:0/i-22:0/i-12:0) (SMP42409); De Novo Triacylglycerol Biosynthesis TG(i-22:0/i-22:0/i-13:0) (SMP42410); De Novo Triacylglycerol Biosynthesis TG(i-22:0/i-22:0/i-14:0) (SMP42411); De Novo Triacylglycerol Biosynthesis TG(i-22:0/i-22:0/i-15:0) (SMP42412); De Novo Triacylglycerol Biosynthesis TG(i-22:0/i-22:0/i-16:0) (SMP42413); De Novo Triacylglycerol Biosynthesis TG(i-22:0/i-22:0/i-17:0) (SMP42414); De Novo Triacylglycerol Biosynthesis TG(i-22:0/i-22:0/i-18:0) (SMP42415); De Novo Triacylglycerol Biosynthesis TG(i-22:0/i-22:0/i-19:0) (SMP42416); De Novo Triacylglycerol Biosynthesis TG(i-22:0/i-22:0/i-20:0) (SMP42417); De Novo Triacylglycerol Biosynthesis TG(i-22:0/i-22:0/i-21:0) (SMP42418); De Novo Triacylglycerol Biosynthesis TG(i-22:0/i-22:0/i-22:0) (SMP42419); De Novo Triacylglycerol Biosynthesis TG(i-22:0/i-22:0/i-24:0) (SMP42420); De Novo Triacylglycerol Biosynthesis TG(i-22:0/i-24:0/10:0) (SMP42421); De Novo Triacylglycerol Biosynthesis TG(i-22:0/i-24:0/12:0) (SMP42422); De Novo Triacylglycerol Biosynthesis TG(i-22:0/i-24:0/13:0) (SMP42423); De Novo Triacylglycerol Biosynthesis TG(i-22:0/i-24:0/14:0) (SMP42424); De Novo Triacylglycerol Biosynthesis TG(i-22:0/i-24:0/15:0) (SMP42425); De Novo Triacylglycerol Biosynthesis TG(i-22:0/i-24:0/16:0) (SMP42426); De Novo Triacylglycerol Biosynthesis TG(i-22:0/i-24:0/17:0) (SMP42427); De Novo Triacylglycerol Biosynthesis TG(i-22:0/i-24:0/18:0) (SMP42428); De Novo Triacylglycerol Biosynthesis TG(i-22:0/i-24:0/19:0) (SMP42429); De Novo Triacylglycerol Biosynthesis TG(i-22:0/i-24:0/20:0) (SMP42430); De Novo Triacylglycerol Biosynthesis TG(i-22:0/i-24:0/21:0) (SMP42431); De Novo Triacylglycerol Biosynthesis TG(i-22:0/i-24:0/22:0) (SMP42432); De Novo Triacylglycerol Biosynthesis TG(i-22:0/i-24:0/8:0) (SMP42433); De Novo Triacylglycerol Biosynthesis TG(i-22:0/i-24:0/a-13:0) (SMP42434); De Novo Triacylglycerol Biosynthesis TG(i-22:0/i-24:0/a-15:0) (SMP42435); De Novo Triacylglycerol Biosynthesis TG(i-22:0/i-24:0/a-17:0) (SMP42436); De Novo Triacylglycerol Biosynthesis TG(i-22:0/i-24:0/a-21:0) (SMP42437); De Novo Triacylglycerol Biosynthesis TG(i-22:0/i-24:0/a-25:0) (SMP42438); De Novo Triacylglycerol Biosynthesis TG(i-22:0/i-24:0/i-12:0) (SMP42439); De Novo Triacylglycerol Biosynthesis TG(i-22:0/i-24:0/i-13:0) (SMP42440); De Novo Triacylglycerol Biosynthesis TG(i-22:0/i-24:0/i-14:0) (SMP42441); De Novo Triacylglycerol Biosynthesis TG(i-22:0/i-24:0/i-15:0) (SMP42442); De Novo Triacylglycerol Biosynthesis TG(i-22:0/i-24:0/i-16:0) (SMP42443); De Novo Triacylglycerol Biosynthesis TG(i-22:0/i-24:0/i-17:0) (SMP42444); De Novo Triacylglycerol Biosynthesis TG(i-22:0/i-24:0/i-18:0) (SMP42445); De Novo Triacylglycerol Biosynthesis TG(i-22:0/i-24:0/i-19:0) (SMP42446); De Novo Triacylglycerol Biosynthesis TG(i-22:0/i-24:0/i-20:0) (SMP42447); De Novo Triacylglycerol Biosynthesis TG(i-22:0/i-24:0/i-21:0) (SMP42448); De Novo Triacylglycerol Biosynthesis TG(i-22:0/i-24:0/i-24:0) (SMP42449); De Novo Triacylglycerol Biosynthesis TG(i-24:0/10:0/10:0) (SMP42450); De Novo Triacylglycerol Biosynthesis TG(i-24:0/10:0/12:0) (SMP42451); De Novo Triacylglycerol Biosynthesis TG(i-24:0/10:0/13:0) (SMP42452); De Novo Triacylglycerol Biosynthesis TG(i-24:0/10:0/14:0) (SMP42453); De Novo Triacylglycerol Biosynthesis TG(i-24:0/10:0/15:0) (SMP42454); De Novo Triacylglycerol Biosynthesis TG(i-24:0/10:0/16:0) (SMP42455); De Novo Triacylglycerol Biosynthesis TG(i-24:0/10:0/17:0) (SMP42456); De Novo Triacylglycerol Biosynthesis TG(i-24:0/10:0/18:0) (SMP42457); De Novo Triacylglycerol Biosynthesis TG(i-24:0/10:0/19:0) (SMP42458); De Novo Triacylglycerol Biosynthesis TG(i-24:0/10:0/20:0) (SMP42459); De Novo Triacylglycerol Biosynthesis TG(i-24:0/10:0/21:0) (SMP42460); De Novo Triacylglycerol Biosynthesis TG(i-24:0/10:0/22:0) (SMP42461); De Novo Triacylglycerol Biosynthesis TG(i-24:0/10:0/8:0) (SMP42462); De Novo Triacylglycerol Biosynthesis TG(i-24:0/10:0/a-13:0) (SMP42463); De Novo Triacylglycerol Biosynthesis TG(i-24:0/10:0/a-15:0) (SMP42464); De Novo Triacylglycerol Biosynthesis TG(i-24:0/10:0/a-17:0) (SMP42465); De Novo Triacylglycerol Biosynthesis TG(i-24:0/10:0/a-21:0) (SMP42466); De Novo Triacylglycerol Biosynthesis TG(i-24:0/10:0/a-25:0) (SMP42467); De Novo Triacylglycerol Biosynthesis TG(i-24:0/10:0/i-12:0) (SMP42468); De Novo Triacylglycerol Biosynthesis TG(i-24:0/10:0/i-13:0) (SMP42469); De Novo Triacylglycerol Biosynthesis TG(i-24:0/10:0/i-14:0) (SMP42470); De Novo Triacylglycerol Biosynthesis TG(i-24:0/10:0/i-15:0) (SMP42471); De Novo Triacylglycerol Biosynthesis TG(i-24:0/10:0/i-16:0) (SMP42472); De Novo Triacylglycerol Biosynthesis TG(i-24:0/10:0/i-17:0) (SMP42473); De Novo Triacylglycerol Biosynthesis TG(i-24:0/10:0/i-18:0) (SMP42474); De Novo Triacylglycerol Biosynthesis TG(i-24:0/10:0/i-19:0) (SMP42475); De Novo Triacylglycerol Biosynthesis TG(i-24:0/10:0/i-20:0) (SMP42476); De Novo Triacylglycerol Biosynthesis TG(i-24:0/10:0/i-21:0) (SMP42477); De Novo Triacylglycerol Biosynthesis TG(i-24:0/10:0/i-22:0) (SMP42478); De Novo Triacylglycerol Biosynthesis TG(i-24:0/12:0/10:0) (SMP42479); De Novo Triacylglycerol Biosynthesis TG(i-24:0/12:0/12:0) (SMP42480); De Novo Triacylglycerol Biosynthesis TG(i-24:0/12:0/13:0) (SMP42481); De Novo Triacylglycerol Biosynthesis TG(i-24:0/12:0/14:0) (SMP42482); De Novo Triacylglycerol Biosynthesis TG(i-24:0/12:0/15:0) (SMP42483); De Novo Triacylglycerol Biosynthesis TG(i-24:0/12:0/16:0) (SMP42484); De Novo Triacylglycerol Biosynthesis TG(i-24:0/12:0/17:0) (SMP42485); De Novo Triacylglycerol Biosynthesis TG(i-24:0/12:0/18:0) (SMP42486); De Novo Triacylglycerol Biosynthesis TG(i-24:0/12:0/19:0) (SMP42487); De Novo Triacylglycerol Biosynthesis TG(i-24:0/12:0/20:0) (SMP42488); De Novo Triacylglycerol Biosynthesis TG(i-24:0/12:0/21:0) (SMP42489); De Novo Triacylglycerol Biosynthesis TG(i-24:0/12:0/22:0) (SMP42490); De Novo Triacylglycerol Biosynthesis TG(i-24:0/12:0/8:0) (SMP42491); De Novo Triacylglycerol Biosynthesis TG(i-24:0/12:0/a-13:0) (SMP42492); De Novo Triacylglycerol Biosynthesis TG(i-24:0/12:0/a-15:0) (SMP42493); De Novo Triacylglycerol Biosynthesis TG(i-24:0/12:0/a-17:0) (SMP42494); De Novo Triacylglycerol Biosynthesis TG(i-24:0/12:0/a-21:0) (SMP42495); De Novo Triacylglycerol Biosynthesis TG(i-24:0/12:0/a-25:0) (SMP42496); De Novo Triacylglycerol Biosynthesis TG(i-24:0/12:0/i-12:0) (SMP42497); De Novo Triacylglycerol Biosynthesis TG(i-24:0/12:0/i-13:0) (SMP42498); De Novo Triacylglycerol Biosynthesis TG(i-24:0/12:0/i-14:0) (SMP42499); De Novo Triacylglycerol Biosynthesis TG(i-24:0/12:0/i-15:0) (SMP42500); De Novo Triacylglycerol Biosynthesis TG(i-24:0/12:0/i-16:0) (SMP42501); De Novo Triacylglycerol Biosynthesis TG(i-24:0/12:0/i-17:0) (SMP42502); De Novo Triacylglycerol Biosynthesis TG(i-24:0/12:0/i-18:0) (SMP42503); De Novo Triacylglycerol Biosynthesis TG(i-24:0/12:0/i-19:0) (SMP42504)